Pathway: Carbon metabolism - Immundisolibacter cernigliae
KEGG pathway gbi01200
Organism: Immundisolibacter cernigliae (Prokaryotes > Bacteria > other Gammaproteobacteria > Immundisolibacter)
Genes are placed on KEGG's reference pathway by orthology. The organism may not use every step.
Class: Pathway map

Citrate cycle (TCA cycle, Krebs cycle) (module M00009, complete in this genome)
1) Acetyl-CoA + Oxaloacetate <=> Citrate. Citrate + CoA <=> Acetyl-CoA + H2O + Oxaloacetate (R00351, EC 2.3.3.1). Catalysed by citrate synthase: PG2T_01850, PG2T_05985, gltA (PG2T_15210).
2) Citrate => Isocitrate. Citrate <=> cis-Aconitate + H2O (R01325, EC 4.2.1.3). Catalysed by aconitate hydratase: PG2T_04450. Then: Isocitrate <=> cis-Aconitate + H2O (R01900, EC 4.2.1.3). Catalysed by aconitate hydratase: PG2T_04450. Alternatively: Citrate <=> Isocitrate (R01324, EC 4.2.1.3). Catalysed by aconitate hydratase: PG2T_04450.
3) Isocitrate => 2-Oxoglutarate. Isocitrate + NADP+ <=> Oxalosuccinate + NADPH + H+ (R01899, EC 1.1.1.42). Catalysed by isocitrate dehydrogenase: PG2T_05230. Then: Oxalosuccinate <=> 2-Oxoglutarate + CO2 (R00268, EC 1.1.1.42). Catalysed by isocitrate dehydrogenase: PG2T_05230. Alternatively: Isocitrate + NADP+ <=> 2-Oxoglutarate + CO2 + NADPH + H+ (R00267, EC 1.1.1.42). Catalysed by isocitrate dehydrogenase: PG2T_05230.
4) 2-Oxoglutarate + Enzyme N6-(lipoyl)lysine => [Dihydrolipoyllysine-residue succinyltransferase] S-succinyldihydrolipoyllysine. 2-Oxoglutarate + Thiamin diphosphate <=> 3-Carboxy-1-hydroxypropyl-ThPP + CO2 (R00621, EC 1.2.4.2). Catalysed by 2-oxoglutarate dehydrogenase E1 component: sucA (PG2T_12505). Then: 3-Carboxy-1-hydroxypropyl-ThPP + Enzyme N6-(lipoyl)lysine <=> [Dihydrolipoyllysine-residue succinyltransferase] S-succinyldihydrolipoyllysine + Thiamin diphosphate (R03316, EC 1.2.4.2). Catalysed by 2-oxoglutarate dehydrogenase E1 component: sucA. Alternatively: 2-Oxoglutarate + Enzyme N6-(lipoyl)lysine <=> [Dihydrolipoyllysine-residue succinyltransferase] S-succinyldihydrolipoyllysine + CO2 (R01700, EC 1.2.4.2). Catalysed by 2-oxoglutarate dehydrogenase E1 component: sucA.
5) [Dihydrolipoyllysine-residue succinyltransferase] S-succinyldihydrolipoyllysine => Succinyl-CoA + Enzyme N6-(dihydrolipoyl)lysine. Succinyl-CoA + Enzyme N6-(dihydrolipoyl)lysine <=> CoA + [Dihydrolipoyllysine-residue succinyltransferase] S-succinyldihydrolipoyllysine (R02570, EC 2.3.1.61). Catalysed by 2-oxoglutarate dehydrogenase E2 component (dihydrolipoamide succinyltransferase): PG2T_12510.
6) Enzyme N6-(dihydrolipoyl)lysine => Enzyme N6-(lipoyl)lysine. Enzyme N6-(dihydrolipoyl)lysine + NAD+ <=> Enzyme N6-(lipoyl)lysine + NADH + H+ (R07618, EC 1.8.1.4). Catalysed by dihydrolipoyl dehydrogenase: PG2T_11975, PG2T_12515.
  Alternative to steps 4-5: 2-Oxoglutarate <=> Succinyl-CoA. 2 Reduced ferredoxin + Succinyl-CoA + CO2 + 2 H+ <=> 2 Oxidized ferredoxin + 2-Oxoglutarate + CoA (R01197, EC 1.2.7.11, 1.2.7.3). Catalysed by 2-oxoglutarate/2-oxoacid ferredoxin oxidoreductase subunit alpha: PG2T_14330; 2-oxoglutarate/2-oxoacid ferredoxin oxidoreductase subunit beta: PG2T_14325.
7) Succinyl-CoA <=> Succinate. ATP + Succinate + CoA <=> ADP + Orthophosphate + Succinyl-CoA (R00405, EC 6.2.1.5). Catalysed by succinyl-CoA synthetase alpha subunit: PG2T_12525; succinyl-CoA synthetase beta subunit: sucC (PG2T_12520).
8) Succinate <=> Fumarate. Quinone + Succinate <=> Hydroquinone + Fumarate (R02164, EC 1.3.5.1). Catalysed by succinate dehydrogenase flavoprotein subunit: PG2T_09775; succinate dehydrogenase iron-sulfur subunit: PG2T_09780; succinate dehydrogenase cytochrome b subunit: PG2T_09765; succinate dehydrogenase membrane anchor subunit: PG2T_09770.
9) Fumarate <=> (S)-Malate. (S)-Malate <=> Fumarate + H2O (R01082, EC 4.2.1.2). Catalysed by fumarate hydratase, class II: fumC (PG2T_12915).
10) (S)-Malate <=> Oxaloacetate. (S)-Malate + NAD+ <=> Oxaloacetate + NADH + H+ (R00342, EC 1.1.1.37). Catalysed by malate dehydrogenase: PG2T_13255.

Glycolysis, core module involving three-carbon compounds (module M00002, complete in this genome)
1) Glycerone phosphate <=> D-Glyceraldehyde 3-phosphate. D-Glyceraldehyde 3-phosphate <=> Glycerone phosphate (R01015, EC 5.3.1.1). Catalysed by triosephosphate isomerase (TIM): PG2T_03330.
2) D-Glyceraldehyde 3-phosphate <=> 3-Phospho-D-glyceroyl phosphate. D-Glyceraldehyde 3-phosphate + Orthophosphate + NAD+ <=> 3-Phospho-D-glyceroyl phosphate + NADH + H+ (R01061, EC 1.2.1.12, 1.2.1.59). Catalysed by glyceraldehyde 3-phosphate dehydrogenase (phosphorylating): gapA (PG2T_14785); glyceraldehyde-3-phosphate dehydrogenase (NAD(P)+) (phosphorylating): PG2T_06825. Alternatively: D-Glyceraldehyde 3-phosphate + Orthophosphate + NADP+ <=> 3-Phospho-D-glyceroyl phosphate + NADPH + H+ (R01063, EC 1.2.1.59). Catalysed by glyceraldehyde-3-phosphate dehydrogenase (NAD(P)+) (phosphorylating): PG2T_06825.
3) 3-Phospho-D-glyceroyl phosphate <=> 3-Phospho-D-glycerate. ATP + 3-Phospho-D-glycerate <=> ADP + 3-Phospho-D-glyceroyl phosphate (R01512, EC 2.7.2.3). Catalysed by phosphoglycerate kinase: PG2T_14790.
4) 3-Phospho-D-glycerate <=> 2-Phospho-D-glycerate. 2-Phospho-D-glycerate <=> 3-Phospho-D-glycerate (R01518, EC 5.4.2.11). Catalysed by 2,3-bisphosphoglycerate-dependent phosphoglycerate mutase: PG2T_02450.
5) 2-Phospho-D-glycerate <=> Phosphoenolpyruvate. 2-Phospho-D-glycerate <=> Phosphoenolpyruvate + H2O (R00658, EC 4.2.1.11). Catalysed by enolase 1/2/3: eno (PG2T_01940).
6) Phosphoenolpyruvate => Pyruvate. ATP + Pyruvate <=> ADP + Phosphoenolpyruvate (R00200, EC 2.7.1.40). Catalysed by pyruvate kinase: PG2T_02445, PG2T_09360.

Pentose phosphate pathway, non-oxidative phase, fructose-6P => ribose-5P (module M00007, complete in this genome)
1) D-Fructose 6-phosphate + D-Glyceraldehyde 3-phosphate <=> D-Erythrose 4-phosphate + D-Xylulose 5-phosphate (R01067, EC 2.2.1.1). Catalysed by transketolase: PG2T_14780.
2) D-Erythrose 4-phosphate + D-Fructose 6-phosphate <=> Sedoheptulose 7-phosphate + D-Glyceraldehyde 3-phosphate. Sedoheptulose 7-phosphate + D-Glyceraldehyde 3-phosphate <=> D-Erythrose 4-phosphate + D-Fructose 6-phosphate (R08575, EC 2.2.1.2). Catalysed by transaldolase: PG2T_06790, PG2T_14340.
3) Sedoheptulose 7-phosphate + D-Glyceraldehyde 3-phosphate <=> D-Ribose 5-phosphate + D-Xylulose 5-phosphate (R01641, EC 2.2.1.1). Catalysed by transketolase: PG2T_14780.
4) D-Xylulose 5-phosphate <=> D-Ribulose 5-phosphate. D-Ribulose 5-phosphate <=> D-Xylulose 5-phosphate (R01529, EC 5.1.3.1). Catalysed by ribulose-phosphate 3-epimerase: PG2T_08050.
5) D-Ribulose 5-phosphate <=> D-Ribose 5-phosphate. D-Ribose 5-phosphate <=> D-Ribulose 5-phosphate (R01056, EC 5.3.1.6). Catalysed by ribose 5-phosphate isomerase A: PG2T_02775.

Entner-Doudoroff pathway, glucose-6P => glyceraldehyde-3P + pyruvate (module M00008, complete in this genome)
1) beta-D-Glucose 6-phosphate => D-Glucono-1,5-lactone 6-phosphate. beta-D-Glucose 6-phosphate + NADP+ <=> D-Glucono-1,5-lactone 6-phosphate + NADPH + H+ (R02736, EC 1.1.1.363, 1.1.1.49). Catalysed by glucose-6-phosphate 1-dehydrogenase: PG2T_14380.
2) D-Glucono-1,5-lactone 6-phosphate => 6-Phospho-D-gluconate. D-Glucono-1,5-lactone 6-phosphate + H2O <=> 6-Phospho-D-gluconate (R02035, EC 3.1.1.31). Catalysed by 6-phosphogluconolactonase: PG2T_14375.
3) 6-Phospho-D-gluconate => 2-Dehydro-3-deoxy-6-phospho-D-gluconate. 6-Phospho-D-gluconate <=> 2-Dehydro-3-deoxy-6-phospho-D-gluconate + H2O (R02036, EC 4.2.1.12). Catalysed by phosphogluconate dehydratase: PG2T_14385.
4) 2-Dehydro-3-deoxy-6-phospho-D-gluconate <=> D-Glyceraldehyde 3-phosphate + Pyruvate (R05605, EC 4.1.2.14). Catalysed by 2-dehydro-3-deoxyphosphogluconate aldolase / (4S)-4-hydroxy-2-oxoglutarate aldolase: PG2T_14390.

Glycine cleavage system (module M00621, complete in this genome)
1) Glycine + Lipoylprotein <=> [Protein]-S8-aminomethyldihydrolipoyllysine + CO2 (R03425, EC 1.4.4.2). Catalysed by glycine cleavage system P protein (glycine dehydrogenase) subunit 1: PG2T_12150; glycine cleavage system P protein (glycine dehydrogenase) subunit 2: PG2T_07675.
2) [Protein]-S8-aminomethyldihydrolipoyllysine + Tetrahydrofolate <=> Dihydrolipoylprotein + 5,10-Methylenetetrahydrofolate + Ammonia (R04125, EC 2.1.2.10). Catalysed by glycine cleavage system T protein (aminomethyltransferase): gcvT (PG2T_12140).
3) Dihydrolipoylprotein => Lipoylprotein. Dihydrolipoylprotein + NAD+ <=> Lipoylprotein + NADH + H+ (R03815, EC 1.8.1.4). Catalysed by dihydrolipoyl dehydrogenase: PG2T_11975, PG2T_12515.
4) From the substrate of step 2: Glycine + Tetrahydrofolate => Ammonia + 5,10-Methylenetetrahydrofolate. Glycine + Tetrahydrofolate + NAD+ <=> 5,10-Methylenetetrahydrofolate + Ammonia + CO2 + NADH + H+ (R01221, EC 1.4.1.27). Catalysed by glycine cleavage system P protein (glycine dehydrogenase) subunit 1: PG2T_12150; glycine cleavage system P protein (glycine dehydrogenase) subunit 2: PG2T_07675; dihydrolipoyl dehydrogenase: PG2T_11975, PG2T_12515; glycine cleavage system T protein (aminomethyltransferase): gcvT; glycine cleavage system H protein: PG2T_12145.

Pyruvate oxidation, pyruvate => acetyl-CoA (module M00307, complete in this genome)
1) Pyruvate + Thiamin diphosphate => 2-(alpha-Hydroxyethyl)thiamine diphosphate. Pyruvate + Thiamin diphosphate <=> 2-(alpha-Hydroxyethyl)thiamine diphosphate + CO2 (R00014, EC 1.2.4.1). Catalysed by pyruvate dehydrogenase E1 component subunit alpha: PG2T_00510, PG2T_04880; pyruvate dehydrogenase E1 component subunit beta: PG2T_00515, PG2T_04875; pyruvate dehydrogenase E1 component: aceE (PG2T_11985).
2) 2-(alpha-Hydroxyethyl)thiamine diphosphate + Enzyme N6-(lipoyl)lysine <=> [Dihydrolipoyllysine-residue acetyltransferase] S-acetyldihydrolipoyllysine + Thiamin diphosphate (R03270, EC 1.2.4.1). Catalysed by pyruvate dehydrogenase E1 component subunit alpha: PG2T_00510, PG2T_04880; pyruvate dehydrogenase E1 component subunit beta: PG2T_00515, PG2T_04875; pyruvate dehydrogenase E1 component: aceE.
3) [Dihydrolipoyllysine-residue acetyltransferase] S-acetyldihydrolipoyllysine => Acetyl-CoA + Enzyme N6-(dihydrolipoyl)lysine. Acetyl-CoA + Enzyme N6-(dihydrolipoyl)lysine <=> CoA + [Dihydrolipoyllysine-residue acetyltransferase] S-acetyldihydrolipoyllysine (R02569, EC 2.3.1.12). Catalysed by pyruvate dehydrogenase E2 component (dihydrolipoyllysine-residue acetyltransferase): PG2T_00520, PG2T_03230, PG2T_04870, PG2T_11980.
  Alternative to steps 1-3: Pyruvate => Acetyl-CoA. Pyruvate + CoA + NAD+ <=> Acetyl-CoA + CO2 + NADH + H+ (R00209, EC 1.2.1.104). Catalysed by pyruvate dehydrogenase E1 component subunit alpha: PG2T_00510, PG2T_04880; pyruvate dehydrogenase E1 component subunit beta: PG2T_00515, PG2T_04875; pyruvate dehydrogenase E1 component: aceE; dihydrolipoyl dehydrogenase: PG2T_11975, PG2T_12515; pyruvate dehydrogenase E2 component (dihydrolipoyllysine-residue acetyltransferase): PG2T_00520, PG2T_03230, PG2T_04870, PG2T_11980. Alternatively: 2 Reduced ferredoxin + Acetyl-CoA + CO2 + 2 H+ <=> 2 Oxidized ferredoxin + Pyruvate + CoA (R01196, EC 1.2.7.1, 1.2.7.11). Catalysed by 2-oxoglutarate/2-oxoacid ferredoxin oxidoreductase subunit alpha: PG2T_14330; 2-oxoglutarate/2-oxoacid ferredoxin oxidoreductase subunit beta: PG2T_14325; pyruvate-ferredoxin/flavodoxin oxidoreductase: PG2T_06910. Alternatively: Pyruvate + CoA + Oxidized flavodoxin <=> Acetyl-CoA + CO2 + Reduced flavodoxin (R10866, EC 1.2.8.1). Catalysed by pyruvate-ferredoxin/flavodoxin oxidoreductase: PG2T_06910.
4) Enzyme N6-(dihydrolipoyl)lysine => Enzyme N6-(lipoyl)lysine. Reaction R07618 (PG2T_11975, PG2T_12515), as in step 6 of module M00009.

Reductive pentose phosphate cycle (Calvin cycle) (module M00165, partly present)
1) CO2 + D-Ribulose 1,5-bisphosphate => 3-Phospho-D-glycerate. Reaction R00024. No gene is listed for this step.
2) 3-Phospho-D-glycerate <=> 3-Phospho-D-glyceroyl phosphate. Reaction R01512 (PG2T_14790), as in step 3 of module M00002.
3) 3-Phospho-D-glyceroyl phosphate <=> D-Glyceraldehyde 3-phosphate. Reaction R01061 (gapA, PG2T_06825), as in step 2 of module M00002. Alternatively: Reaction R01063 (PG2T_06825), as in step 2 of module M00002.
4) D-Glyceraldehyde 3-phosphate <=> Glycerone phosphate. Reaction R01015 (PG2T_03330), as in step 1 of module M00002.
5) D-Glyceraldehyde 3-phosphate + Glycerone phosphate <=> D-Fructose 1,6-bisphosphate. D-Fructose 1,6-bisphosphate <=> Glycerone phosphate + D-Glyceraldehyde 3-phosphate (R01068, EC 4.1.2.13). Catalysed by fructose-bisphosphate aldolase, class I: PG2T_04750.
6) D-Fructose 1,6-bisphosphate => D-Fructose 6-phosphate. D-Fructose 1,6-bisphosphate + H2O <=> D-Fructose 6-phosphate + Orthophosphate (R00762, EC 3.1.3.11). Catalysed by fructose-1,6-bisphosphatase I: PG2T_11545.
7) D-Fructose 6-phosphate + D-Glyceraldehyde 3-phosphate <=> D-Erythrose 4-phosphate + D-Xylulose 5-phosphate. Reaction R01067 (PG2T_14780), as in step 1 of module M00007.
8) D-Erythrose 4-phosphate + Glycerone phosphate => Sedoheptulose 1,7-bisphosphate. Sedoheptulose 1,7-bisphosphate <=> Glycerone phosphate + D-Erythrose 4-phosphate (R01829, EC 4.1.2.13). Catalysed by fructose-bisphosphate aldolase, class I: PG2T_04750.
9) From the product of step 7: D-Erythrose 4-phosphate + D-Fructose 6-phosphate <=> Sedoheptulose 7-phosphate + D-Glyceraldehyde 3-phosphate. Reaction R08575 (PG2T_06790, PG2T_14340), as in step 2 of module M00007.
10) From the product of step 8: Sedoheptulose 1,7-bisphosphate => Sedoheptulose 7-phosphate. Reaction R01845. No gene is listed for this step.
11) Sedoheptulose 7-phosphate + D-Glyceraldehyde 3-phosphate <=> D-Ribose 5-phosphate + D-Xylulose 5-phosphate. Reaction R01641 (PG2T_14780), as in step 3 of module M00007.
12) D-Ribose 5-phosphate <=> D-Ribulose 5-phosphate. Reaction R01056 (PG2T_02775), as in step 5 of module M00007.
13) From the product of step 11: D-Xylulose 5-phosphate <=> D-Ribulose 5-phosphate. Reaction R01529 (PG2T_08050), as in step 4 of module M00007.
14) D-Ribulose 5-phosphate => D-Ribulose 1,5-bisphosphate. Reaction R01523. No gene is listed for this step.

Glycolysis (Embden-Meyerhof pathway), glucose => pyruvate (module M00001, partly present)
1) alpha-D-Glucose => alpha-D-Glucose 6-phosphate. ATP + alpha-D-Glucose <=> ADP + alpha-D-Glucose 6-phosphate (R01786, EC 2.7.1.2). Catalysed by glucokinase: PG2T_13150.
2) alpha-D-Glucose 6-phosphate <=> D-Fructose 6-phosphate (R13199, EC 5.3.1.9). Catalysed by glucose-6-phosphate isomerase: PG2T_07795.
3) D-Fructose 6-phosphate => D-Fructose 1,6-bisphosphate. Reaction R00756 or R05805. No gene is listed for this step.
4) D-Fructose 1,6-bisphosphate <=> Glycerone phosphate + D-Glyceraldehyde 3-phosphate. Reaction R01068 (PG2T_04750), as in step 5 of module M00165.
5) Glycerone phosphate <=> D-Glyceraldehyde 3-phosphate. Reaction R01015 (PG2T_03330), as in step 1 of module M00002.
6) D-Glyceraldehyde 3-phosphate <=> 3-Phospho-D-glyceroyl phosphate. Reaction R01061 (gapA, PG2T_06825), as in step 2 of module M00002. Alternatively: Reaction R01063 (PG2T_06825), as in step 2 of module M00002.
7) 3-Phospho-D-glyceroyl phosphate <=> 3-Phospho-D-glycerate. Reaction R01512 (PG2T_14790), as in step 3 of module M00002.
8) 3-Phospho-D-glycerate <=> 2-Phospho-D-glycerate. Reaction R01518 (PG2T_02450), as in step 4 of module M00002.
9) 2-Phospho-D-glycerate <=> Phosphoenolpyruvate. Reaction R00658 (eno), as in step 5 of module M00002.
10) Phosphoenolpyruvate => Pyruvate. Reaction R00200 (PG2T_02445, PG2T_09360), as in step 6 of module M00002.

Reductive citrate cycle (Arnon-Buchanan cycle) (module M00173, partly present)
1) Acetyl-CoA <=> Pyruvate. Reaction R01196 (PG2T_14330, PG2T_14325, PG2T_06910), as in the alternative to steps 1-3 of module M00307. Alternatively: Reaction R10866 (PG2T_06910), as in the alternative to steps 1-3 of module M00307.
2) Pyruvate => Phosphoenolpyruvate. ATP + Pyruvate + H2O <=> AMP + Phosphoenolpyruvate + Orthophosphate (R00199, EC 2.7.9.2). Catalysed by pyruvate, water dikinase: PG2T_01575, PG2T_06820.
3) Phosphoenolpyruvate => Oxaloacetate. Reaction R00345. No gene is listed for this step.
  Alternative to steps 2-3: Pyruvate => Oxaloacetate. ATP + Pyruvate + HCO3- <=> ADP + Orthophosphate + Oxaloacetate (R00344, EC 6.4.1.1). Catalysed by pyruvate carboxylase: PG2T_04565.
4) Oxaloacetate <=> (S)-Malate. Reaction R00342 (PG2T_13255), as in step 10 of module M00009.
5) (S)-Malate <=> Fumarate. Reaction R01082 (fumC), as in step 9 of module M00009.
6) Fumarate <=> Succinate. Reaction R02164 (PG2T_09775, PG2T_09780, PG2T_09765, PG2T_09770), as in step 8 of module M00009.
7) Succinate <=> Succinyl-CoA. Reaction R00405 (PG2T_12525, sucC), as in step 7 of module M00009.
8) Succinyl-CoA <=> 2-Oxoglutarate. Reaction R01197 (PG2T_14330, PG2T_14325), as in the alternative to steps 4-5 of module M00009.
9) 2-Oxoglutarate <=> Isocitrate. Reaction R00267 (PG2T_05230), as in step 3 of module M00009.
10) Isocitrate => cis-Aconitate. Reaction R01900 (PG2T_04450), as in step 2 of module M00009.
11) cis-Aconitate => Citrate. Reaction R01325 (PG2T_04450), as in step 2 of module M00009.
12) Citrate => (3S)-Citryl-CoA. Reaction R01322. No gene is listed for this step.
13) (3S)-Citryl-CoA => Oxaloacetate + Acetyl-CoA. Reaction R00354. No gene is listed for this step.

Propanoyl-CoA metabolism, propanoyl-CoA => succinyl-CoA (module M00741, partly present)
1) Propanoyl-CoA => (S)-Methylmalonyl-CoA. ATP + Propanoyl-CoA + HCO3- <=> ADP + Orthophosphate + (S)-Methylmalonyl-CoA (R01859, EC 6.4.1.3). Catalysed by propionyl-CoA carboxylase beta subunit: PG2T_15215.
2) (S)-Methylmalonyl-CoA => (R)-Methylmalonyl-CoA. (R)-Methylmalonyl-CoA <=> (S)-Methylmalonyl-CoA (R02765, EC 5.1.99.1). Catalysed by methylmalonyl-CoA/ethylmalonyl-CoA epimerase: PG2T_15225.
3) (R)-Methylmalonyl-CoA <=> Succinyl-CoA (R00833, EC 5.4.99.2). Catalysed by methylmalonyl-CoA mutase: PG2T_13765.

Serine biosynthesis, glycerate-3P => serine (module M00020, partly present)
1) 3-Phospho-D-glycerate => 3-Phosphonooxypyruvate. 3-Phospho-D-glycerate + NAD+ <=> 3-Phosphonooxypyruvate + NADH + H+ (R01513, EC 1.1.1.95). Catalysed by D-3-phosphoglycerate dehydrogenase / 2-oxoglutarate reductase: PG2T_01605, PG2T_12930.
2) 3-Phosphonooxypyruvate => O-Phospho-L-serine. O-Phospho-L-serine + 2-Oxoglutarate <=> 3-Phosphonooxypyruvate + L-Glutamate (R04173, EC 2.6.1.52). Catalysed by phosphoserine aminotransferase: PG2T_12925.
3) O-Phospho-L-serine => L-Serine. Reaction R00582. No gene is listed for this step.

Further reactions
  Acetyl-CoA => Malonyl-CoA. ATP + Acetyl-CoA + HCO3- <=> ADP + Orthophosphate + Malonyl-CoA (R00742, EC 6.4.1.2). Catalysed by acetyl-CoA carboxylase, biotin carboxylase subunit: PG2T_09380; acetyl-CoA carboxylase carboxyl transferase subunit alpha: PG2T_13825; acetyl-CoA carboxylase biotin carboxyl carrier protein: PG2T_09375.
  3-Hydroxypropionyl-CoA => Propenoyl-CoA. 3-Hydroxypropionyl-CoA <=> Propenoyl-CoA + H2O (R03045, EC 4.2.1.17). Catalysed by 3-hydroxyacyl-CoA dehydrogenase / enoyl-CoA hydratase / 3-hydroxybutyryl-CoA epimerase: PG2T_14090.
  Crotonoyl-CoA <=> (S)-3-Hydroxybutanoyl-CoA. (S)-3-Hydroxybutanoyl-CoA <=> Crotonoyl-CoA + H2O (R03026, EC 4.2.1.150, 4.2.1.17). Catalysed by short-chain-enoyl-CoA hydratase: PG2T_05740; 3-hydroxyacyl-CoA dehydrogenase / enoyl-CoA hydratase / 3-hydroxybutyryl-CoA epimerase: PG2T_14090.
  (S)-3-Hydroxybutanoyl-CoA <=> Acetoacetyl-CoA. (S)-3-Hydroxybutanoyl-CoA + NAD+ <=> Acetoacetyl-CoA + NADH + H+ (R01975, EC 1.1.1.35). Catalysed by 3-hydroxyacyl-CoA dehydrogenase / enoyl-CoA hydratase / 3-hydroxybutyryl-CoA epimerase: PG2T_14090; 3-hydroxyacyl-CoA dehydrogenase: PG2T_03505.
  Acetoacetyl-CoA <=> Acetyl-CoA. 2 Acetyl-CoA <=> CoA + Acetoacetyl-CoA (R00238, EC 2.3.1.9). Catalysed by acetyl-CoA C-acetyltransferase: PG2T_12280, PG2T_14085.
  Acetoacetyl-CoA <=> (R)-3-Hydroxybutanoyl-CoA. (R)-3-Hydroxybutanoyl-CoA + NADP+ <=> Acetoacetyl-CoA + NADPH + H+ (R01977, EC 1.1.1.36). Catalysed by acetoacetyl-CoA reductase: PG2T_01835.
  (2S)-Ethylmalonyl-CoA <=> (2R)-Ethylmalonyl-CoA (R09979, EC 5.1.99.1). Catalysed by methylmalonyl-CoA/ethylmalonyl-CoA epimerase: PG2T_15225.
  (2S)-Methylsuccinyl-CoA => 2-Methylfumaryl-CoA. (2S)-Methylsuccinyl-CoA + Electron-transferring flavoprotein <=> 2-Methylfumaryl-CoA + Reduced electron-transferring flavoprotein (R09293, EC 1.3.8.12). Catalysed by (2S)-methylsuccinyl-CoA dehydrogenase: PG2T_00815.
  Glyoxylate + L-Glutamate => 2-Oxoglutarate + Glycine. Glycine + 2-Oxoglutarate <=> Glyoxylate + L-Glutamate (R00372, EC 2.6.1.44). Catalysed by alanine-glyoxylate transaminase / serine-glyoxylate transaminase / serine-pyruvate transaminase: PG2T_15000.
  Glyoxylate => Glycine. L-Alanine + Glyoxylate <=> Pyruvate + Glycine (R00369, EC 2.6.1.44). Catalysed by alanine-glyoxylate transaminase / serine-glyoxylate transaminase / serine-pyruvate transaminase: PG2T_15000.
  Glycine => L-Serine. 5,10-Methylenetetrahydrofolate + Glycine + H2O <=> Tetrahydrofolate + L-Serine (R00945, EC 2.1.2.1). Catalysed by glycine hydroxymethyltransferase: glyA (PG2T_09895).
  L-Serine + Glyoxylate <=> Hydroxypyruvate + Glycine (R00588, EC 2.6.1.45). Catalysed by alanine-glyoxylate transaminase / serine-glyoxylate transaminase / serine-pyruvate transaminase: PG2T_15000.
  beta-D-Glucose 6-phosphate => D-Glucono-1,5-lactone 6-phosphate. beta-D-Glucose 6-phosphate + NAD+ <=> D-Glucono-1,5-lactone 6-phosphate + NADH + H+ (R10907, EC 1.1.1.363). Catalysed by glucose-6-phosphate 1-dehydrogenase: PG2T_14380.
  (S)-Malate <=> Pyruvate. (S)-Malate + NAD+ <=> Pyruvate + CO2 + NADH + H+ (R00214, EC 1.1.1.38). Catalysed by malate dehydrogenase (oxaloacetate-decarboxylating): PG2T_06050.
  Acetate <=> Acetyl phosphate. ATP + Acetate <=> ADP + Acetyl phosphate (R00315, EC 2.7.2.1). Catalysed by acetate kinase: PG2T_14830.
  Acetate => Acetyl-CoA. ATP + Acetate + CoA <=> AMP + Diphosphate + Acetyl-CoA (R00235, EC 6.2.1.1). Catalysed by acetyl-CoA synthetase: PG2T_02460, PG2T_04885.
  10-Formyltetrahydrofolate => 5,10-Methenyltetrahydrofolate. 5,10-Methenyltetrahydrofolate + H2O <=> 10-Formyltetrahydrofolate + H+ (R01655, EC 3.5.4.9). Catalysed by methylenetetrahydrofolate dehydrogenase (NADP+) / methenyltetrahydrofolate cyclohydrolase: PG2T_14570.
  5,10-Methenyltetrahydrofolate => 5,10-Methylenetetrahydrofolate. 5,10-Methylenetetrahydrofolate + NADP+ <=> 5,10-Methenyltetrahydrofolate + NADPH (R01220, EC 1.5.1.5). Catalysed by methylenetetrahydrofolate dehydrogenase (NADP+) / methenyltetrahydrofolate cyclohydrolase: PG2T_14570.
  5,10-Methylenetetrahydrofolate => 5-Methyltetrahydrofolate. 5-Methyltetrahydrofolate + NAD+ <=> 5,10-Methylenetetrahydrofolate + NADH + H+ (R07168, EC 1.5.1.54). Catalysed by methylenetetrahydrofolate reductase (NADH): PG2T_12045.
  O-Acetyl-L-serine + Hydrogen sulfide => L-Cysteine. O-Acetyl-L-serine + Hydrogen sulfide <=> L-Cysteine + Acetate (R00897, EC 2.5.1.47). Catalysed by cysteine synthase: PG2T_02745, PG2T_11205.
  D-Ribose 5-phosphate <=> 5-Phospho-alpha-D-ribose 1-diphosphate. ATP + D-Ribose 5-phosphate <=> AMP + 5-Phospho-alpha-D-ribose 1-diphosphate (R01049, EC 2.7.6.1). Catalysed by ribose-phosphate pyrophosphokinase: PG2T_07180.
  2-Oxoglutarate <=> L-Glutamate. L-Glutamate + NADP+ + H2O <=> 2-Oxoglutarate + Ammonia + NADPH + H+ (R00248, EC 1.4.1.3). Catalysed by glutamate dehydrogenase (NAD(P)+): PG2T_13800.
  (Z)-But-2-ene-1,2,3-tricarboxylate <=> (2S,3R)-3-Hydroxybutane-1,2,3-tricarboxylate. (2S,3R)-3-Hydroxybutane-1,2,3-tricarboxylate <=> (Z)-But-2-ene-1,2,3-tricarboxylate + H2O (R04425, EC 4.2.1.99). Catalysed by aconitate hydratase A / 2-methylisocitrate dehydratase: PG2T_04450.
  2-Oxoglutarate => Succinyl-CoA. 2-Oxoglutarate + CoA + NAD+ <=> Succinyl-CoA + CO2 + NADH + H+ (R08549, EC 1.2.1.105). Catalysed by 2-oxoglutarate dehydrogenase E1 component: sucA; dihydrolipoyl dehydrogenase: PG2T_11975, PG2T_12515; 2-oxoglutarate dehydrogenase E2 component (dihydrolipoamide succinyltransferase): PG2T_12510.
  alpha-D-Glucose 6-phosphate <=> beta-D-Fructose 6-phosphate (R02740, EC 5.3.1.9). Catalysed by glucose-6-phosphate isomerase: PG2T_07795.
  L-Serine => Ammonia + Pyruvate. L-Serine <=> Pyruvate + Ammonia (R00220, EC 4.3.1.19). Catalysed by threonine dehydratase: PG2T_05590.
  Formaldehyde => Formate. S-(Hydroxymethyl)glutathione + NAD+ <=> S-Formylglutathione + NADH + H+ (R06983, EC 1.1.1.284). Catalysed by S-(hydroxymethyl)glutathione dehydrogenase / alcohol dehydrogenase: PG2T_03105.

Modules complete in this genome
  Citrate cycle, first carbon oxidation, oxaloacetate => 2-oxoglutarate (M00010)
  Citrate cycle, second carbon oxidation, 2-oxoglutarate => oxaloacetate (M00011)
  Glycolysis, core module involving three-carbon compounds (M00002)
  PRPP biosynthesis, ribose-5P => PRPP (M00005)
  Pentose phosphate pathway, non-oxidative phase, fructose-6P => ribose-5P (M00007)
  Entner-Doudoroff pathway, glucose-6P => glyceraldehyde-3P + pyruvate (M00008)
  Citrate cycle (TCA cycle, Krebs cycle) (M00009)
  Glycine cleavage system (M00621)
  Pyruvate oxidation, pyruvate => acetyl-CoA (M00307)
